D-Glutamine and D-glutamate metabolism in Bifidobacterium breve
Subsystem of 1685.0 (lanl/friendlyNets), a genome-scale metabolic model of Bifidobacterium breve. It holds 3 reactions and 3 genes.
The model file names no subsystems; reactions are grouped by the subsystem or pathway that their identifiers have in BiGG, VMH, KEGG or MetaCyc, so a group may be only a fragment of its pathway.

reaction | equation | compartment | EC | gene rule | PMID
UDP-N-acetylmuramate:L-alanine ligase (ADP-forming) | UDP-MurNAc + ATP + L-Alanine -> UDP-N-acetylmuramoyl-L-alanine + ADP + Phosphate + H+ | cytosol | 6.3.2.8 | WP_003830460.1 | -
UDP-N-acetylmuramoyl-L-alanine:D-glutamate ligase(ADP-forming) | D-Glutamate + ATP + UDP-N-acetylmuramoyl-L-alanine -> ADP + Phosphate + H+ + UDP-N-acetylmuramoyl-L-alanyl-D-glutamate | cytosol | 6.3.2.9 | WP_042994039.1 | -
glutamate racemase | L-Glutamate <-> D-Glutamate | cytosol | 5.1.1.3 | WP_042994169.1 | -

Genes: WP_003830460.1, WP_042994039.1, WP_042994169.1